De Novo Triacylglycerol Biosynthesis TG(20:0/22:0/a-25:0) (SMP0105546, PW106587)

Organism: Rattus norvegicus
Category: Metabolic

Summary
A triglyceride (TG, triacylglycerol, TAG, or triacylglyceride) is an ester derived from glycerol and three fatty acids. Triglycerides are the main constituents of body fat in humans and other animals, as well as vegetable fat. They are also present in the blood to enable the bidirectional transference of adipose fat and blood glucose from the liver, and are a major component of human skin oils (Wikipedia). De novo biosynthesis of triglycerides is also known as the phosphatidic acid pathway, and it is mainly associated with the liver and adipose tissue. All membrane-localized enzymes are coloured dark green in the image. First, dihydroxyacetone phosphate (or glycerone phosphate) from glycolysis is used by the cytosolic enzyme glycerol-3-phosphate dehydrogenase [NAD(+)] to synthesize sn-glycerol 3-phosphate. Second, the mitochondrial outer membrane enzyme glycerol-3-phosphate acyltransferase esterifies an acyl-group to the sn-1 position of sn-glycerol 3-phosphate to form 1-acyl-sn-glycerol 3-phosphate (lysophosphatidic acid or LPA). The next three steps are localized to the endoplasmic reticulum membrane. The enzyme 1-acyl-sn-glycerol-3-phosphate acyltransferase converts LPA into phosphatidic acid (1,2-diacyl-sn-glycerol 3-phosphate) by esterifying an acyl-group to the sn-2 position of the glycerol backbone. Next, magnesium-dependent phosphatidate phosphatase catalyzes the conversion of phosphatidic acid into diacylglycerol. Last, the enzyme diacylglycerol O-acyltransferase synthesizes triacylglycerol from diacylglycerol and a fatty acyl-CoA.

Reactions and transport
1. NADH + Dihydroxyacetone phosphate + Hydrogen Ion => NAD + Glycerol 3-phosphate; catalyst: Glycerol-3-phosphate dehydrogenase [NAD(+)], cytoplasmic (Gpd1l)
2. Eicosanoyl-CoA + Glycerol 3-phosphate => Coenzyme A + LPA(20:0/0:0); catalyst: Glycerol-3-phosphate acyltransferase 2, mitochondrial (Gpat2)
3. Transport: LPA(20:0/0:0) [Mitochondrial Outer Membrane] => LPA(20:0/0:0) [Endoplasmic Reticulum Membrane]
4. LPA(20:0/0:0) + Docosanoyl-CoA => Coenzyme A + PA(20:0/22:0); catalyst: 1-acylglycerol-3-phosphate O-acyltransferase 1
5. Water + PA(20:0/22:0) => Phosphate + DG(20:0/22:0/0:0); catalyst: Lipin 2
6. Anteisopentacosanoyl-CoA + DG(20:0/22:0/0:0) => Coenzyme A + TG(20:0/22:0/a-25:0); catalyst: Diacylglycerol O-acyltransferase (Dgat1)

Linked pathways
Glycolysis via Dihydroxyacetone phosphate

Proteins
Glycerol-3-phosphate dehydrogenase [NAD(+)] (Gpd1l, D3ZAP9); Glycerol-3-phosphate acyltransferase 2, mitochondrial (Gpat2, D3ZI76); 1-acylglycerol-3-phosphate O-acyltransferase 1; Lipin 2; Diacylglycerol O-acyltransferase 1 (Dgat1, Q9ERM3)

Metabolites
Anteisopentacosanoyl-CoA; Coenzyme A; DG(20:0/22:0/0:0); Dihydroxyacetone phosphate; Docosanoyl-CoA; Eicosanoyl-CoA; Glycerol 3-phosphate; Hydrogen Ion; LPA(20:0/0:0); NAD; NADH; PA(20:0/22:0); Phosphate; TG(20:0/22:0/a-25:0); Water